AGORA2 Enterococcus faecalis RM3817: Butanoate metabolism
Organism: Enterococcus faecalis RM3817
3 reactions and 2 genes.

- (S)-2-Acetolactate + proton → (R)-Acetoin + Carbon dioxide in the cytosol. acetolactate decarboxylase (EC 4.1.1.5), encoded by UO7_RS07950.
- (R)-Acetoin + Coenzyme A + Nicotinamide adenine dinucleotide ⇌ Acetaldehyde + Acetyl-CoA + proton + Nicotinamide adenine dinucleotide - reduced in the cytosol. acetoin dehydrogenase complex (EC 2.3.1.190), no gene assigned.
- ATP + Butyrate ⇌ ADP + Butanoyl phosphate in the cytosol. Butyrate kinase, reversible (EC 2.7.2.7), encoded by UO7_RS09835.

Genes: UO7_RS07950, UO7_RS09835